One subsystem of output_orthofinder_from_HS (PaulineGHG/aucomana), a genome-scale metabolic model of an organism or community that the file does not name: 5 reactions and 6 genes.

reaction | equation | compartment | EC | gene rule | PMID
homoserine O-succinyltransferase | L-homoserine + succinyl-CoA -> O-succinyl-L-homoserine + CoA | cytosol | - | LF82_1317 | -
O-succinylhomoserine (thiol)-lyase | O-succinyl-L-homoserine + L-cysteine <-> L-cystathionine + H+ + succinate | cytosol | - | LF82_1318 | -
cystathionine beta-lyase | L-cystathionine + H2O -> L-homocysteine + pyruvate + ammonium | cytosol | - | (LF82_1319) or (LF82_1268) | -
5-methyltetrahydropteroyltriglutamate-- homocysteine S-methyltransferase | 5-methyltetrahydropteroyl tri-L-glutamate + L-homocysteine -> tetrahydropteroyl tri-L-glutamate + L-methionine | cytosol | - | (LF82_1320) or (LF82_1323) | -
methionine synthase | L-homocysteine + a 5-methyltetrahydrofolate -> L-methionine + a tetrahydrofolate | cytosol | - | LF82_1323 | -

Subsystem: L-methionine biosynthesis I